One subsystem of Model Exported from COBRA Toolbox (emilpaulitz/PCM), a genome-scale metabolic model of an organism or community that the file does not name: 17 reactions and 3 genes.

1. monogalactosyldiacylglycerol synthase, EC 2.4.1.46
   UDP-alpha-D-galactose [chloroplast] + [GL0201] DG(16:0/16:0) [chloroplastMembrane] → Uridine diphosphate [chloroplast] + H+, proton [chloroplast] + [GL0501] MGDG(16:0/16:0) [chloroplastMembrane]
   Evidence: PMID 11553816

2. palmitoyl-(glycerolipid) 7-desaturase, EC 1.14.19.42
   O2, oxygen [chloroplast] + 2 H+, proton [chloroplast] + 2 Reduced ferredoxin [chloroplast] + [GL0501] MGDG(16:0/16:0) [chloroplastMembrane] → 2 H2O, water [chloroplast] + 2 Oxidized ferredoxin [chloroplast] + [GL0501] MGDG(16:0/16:1(7Z)) [chloroplastMembrane]
   Genes: LOC101250586
   Evidence: PMID 15579662

3. palmitoyl-(glycerolipid) 7-desaturase, EC 1.14.19.42
   O2, oxygen [chloroplast] + 2 H+, proton [chloroplast] + 2 Reduced ferredoxin [chloroplast] + [GL0501] MGDG(16:0/16:1(7Z)) [chloroplastMembrane] → 2 H2O, water [chloroplast] + 2 Oxidized ferredoxin [chloroplast] + [GL0501] MGDG(16:1(7Z)/16:1(7Z)) [chloroplastMembrane]
   Genes: LOC101250586
   Evidence: PMID 15579662

4. omega-6 fatty acid desaturase, chloroplastic, EC 1.14.19.23
   O2, oxygen [chloroplast] + 2 H+, proton [chloroplast] + 2 Reduced ferredoxin [chloroplast] + [GL0501] MGDG(16:1(7Z)/16:1(7Z)) [chloroplastMembrane] → 2 H2O, water [chloroplast] + 2 Oxidized ferredoxin [chloroplast] + [GL0501] MGDG(16:1(7Z)/16:2(7Z,10Z)) [chloroplastMembrane]
   Genes: LOC101265653 or lcl_NC_015444.3_prot_NP_001317649.1_51

5. omega-6 fatty acid desaturase, chloroplastic, EC 1.14.19.23
   O2, oxygen [chloroplast] + 2 H+, proton [chloroplast] + 2 Reduced ferredoxin [chloroplast] + [GL0501] MGDG(16:1(7Z)/16:2(7Z,10Z)) [chloroplastMembrane] → 2 H2O, water [chloroplast] + 2 Oxidized ferredoxin [chloroplast] + [GL0501] MGDG(16:2(7Z,10Z)/16:2(7Z,10Z)) [chloroplastMembrane]
   Genes: LOC101265653 or lcl_NC_015444.3_prot_NP_001317649.1_51

6. digalactosyldiacylglycerol synthase, EC 2.4.1.241
   UDP-alpha-D-galactose [chloroplast] + [GL0501] MGDG(16:1(7Z)/16:1(7Z)) [chloroplastMembrane] → Uridine diphosphate [chloroplast] + H+, proton [chloroplast] + [GL0501] DGDG(16:1(7Z)/16:1(7Z)) [chloroplastMembrane]

7. palmitoyl-(glycerolipid) 7-desaturase, EC 1.14.19.42
   O2, oxygen [chloroplast] + 2 H+, proton [chloroplast] + 2 Reduced ferredoxin [chloroplast] + [GL0501] MGDG(18:1(9Z)/16:0), prokaryotic [chloroplastMembrane] → 2 H2O, water [chloroplast] + 2 Oxidized ferredoxin [chloroplast] + [GL0501] MGDG(18:1(9Z)/16:1(7Z)), prokaryotic [chloroplastMembrane]
   Genes: LOC101250586
   Evidence: PMID 15579662

8. omega-6 fatty acid desaturase, chloroplastic, EC 1.14.19.23
   O2, oxygen [chloroplast] + 2 H+, proton [chloroplast] + 2 Reduced ferredoxin [chloroplast] + [GL0501] MGDG(18:1(9Z)/16:1(7Z)), prokaryotic [chloroplastMembrane] → 2 H2O, water [chloroplast] + 2 Oxidized ferredoxin [chloroplast] + [GL0501] MGDG(18:2(9Z,12Z)/16:1(7Z)), prokaryotic [chloroplastMembrane]
   Genes: LOC101265653 or lcl_NC_015444.3_prot_NP_001317649.1_51

9. omega-6 fatty acid desaturase, chloroplastic, EC 1.14.19.23
   O2, oxygen [chloroplast] + 2 H+, proton [chloroplast] + 2 Reduced ferredoxin [chloroplast] + [GL0501] MGDG(18:2(9Z,12Z)/16:1(7Z)), prokaryotic [chloroplastMembrane] → 2 H2O, water [chloroplast] + 2 Oxidized ferredoxin [chloroplast] + [GL0501] MGDG(18:2(9Z,12Z)/16:2(7Z,10Z)), prokaryotic [chloroplastMembrane]
   Genes: LOC101265653 or lcl_NC_015444.3_prot_NP_001317649.1_51

10. omega-6 fatty acid desaturase, chloroplastic, EC 1.14.19.23
   O2, oxygen [chloroplast] + 2 H+, proton [chloroplast] + 2 Reduced ferredoxin [chloroplast] + [GL0501] MGDG(18:1(9Z)/16:1(7Z)), prokaryotic [chloroplastMembrane] → 2 H2O, water [chloroplast] + 2 Oxidized ferredoxin [chloroplast] + [GL0501] MGDG(18:1(9Z)/16:2(7Z,10Z)), prokaryotic [chloroplastMembrane]
   Genes: LOC101265653 or lcl_NC_015444.3_prot_NP_001317649.1_51

11. omega-6 fatty acid desaturase, chloroplastic, EC 1.14.19.23
   O2, oxygen [chloroplast] + 2 H+, proton [chloroplast] + 2 Reduced ferredoxin [chloroplast] + [GL0501] MGDG(18:1(9Z)/16:2(7Z,10Z)), prokaryotic [chloroplastMembrane] → 2 H2O, water [chloroplast] + 2 Oxidized ferredoxin [chloroplast] + [GL0501] MGDG(18:2(9Z,12Z)/16:2(7Z,10Z)), prokaryotic [chloroplastMembrane]
   Genes: LOC101265653 or lcl_NC_015444.3_prot_NP_001317649.1_51

12. omega-6 fatty acid desaturase, chloroplastic, EC 1.14.19.23
   O2, oxygen [chloroplast] + 2 H+, proton [chloroplast] + 2 Reduced ferredoxin [chloroplast] + [GL0501] MGDG(16:0/16:1(7Z)) [chloroplastMembrane] → 2 H2O, water [chloroplast] + 2 Oxidized ferredoxin [chloroplast] + [GL0501] MGDG(16:0/16:2(7Z,10Z)) [chloroplastMembrane]
   Genes: LOC101265653 or lcl_NC_015444.3_prot_NP_001317649.1_51

13. sn-2 acyl-lipid omega-3 desaturase, chloroplastic, EC 1.14.19.35
   O2, oxygen [chloroplast] + 2 H+, proton [chloroplast] + 2 Reduced ferredoxin [chloroplast] + [GL0501] MGDG(16:0/16:2(7Z,10Z)) [chloroplastMembrane] → 2 H2O, water [chloroplast] + 2 Oxidized ferredoxin [chloroplast] + [GL0501] MGDG(16:0/16:3(7Z,10Z,13Z)) [chloroplastMembrane]
   Evidence: PMID 15545277

14. omega-6 fatty acid desaturase, chloroplastic, EC 1.14.19.23
   O2, oxygen [chloroplast] + 2 H+, proton [chloroplast] + 2 Reduced ferredoxin [chloroplast] + [GL0501] DGDG(18:1(9Z)/16:0), prokaryotic [chloroplastMembrane] → 2 H2O, water [chloroplast] + 2 Oxidized ferredoxin [chloroplast] + [GL0501] DGDG(18:2(9Z,12Z)/16:0), prokaryotic [chloroplastMembrane]
   Genes: LOC101265653 or lcl_NC_015444.3_prot_NP_001317649.1_51

15. omega-6 fatty acid desaturase, chloroplastic, EC 1.14.19.23
   O2, oxygen [chloroplast] + 2 H+, proton [chloroplast] + 2 Reduced ferredoxin [chloroplast] + [GL0501] DGDG(18:1(9Z)/16:2(7Z,10Z)), prokaryotic [chloroplastMembrane] → 2 H2O, water [chloroplast] + 2 Oxidized ferredoxin [chloroplast] + [GL0501] DGDG(18:2(9Z,12Z)/16:2(7Z,10Z)), prokaryotic [chloroplastMembrane]
   Genes: LOC101265653 or lcl_NC_015444.3_prot_NP_001317649.1_51

16. omega-6 fatty acid desaturase, chloroplastic, EC 1.14.19.23
   O2, oxygen [chloroplast] + 2 H+, proton [chloroplast] + 2 Reduced ferredoxin [chloroplast] + [GL0501] DGDG(16:1(7Z)/16:1(7Z)) [chloroplastMembrane] → 2 H2O, water [chloroplast] + 2 Oxidized ferredoxin [chloroplast] + [GL0501] DGDG(16:1(7Z)_16:2(7Z,10Z)) [chloroplastMembrane]
   Genes: LOC101265653 or lcl_NC_015444.3_prot_NP_001317649.1_51

17. omega-6 fatty acid desaturase, chloroplastic, EC 1.14.19.23
   O2, oxygen [chloroplast] + 2 H+, proton [chloroplast] + 2 Reduced ferredoxin [chloroplast] + [GL0501] DGDG(16:1(7Z)_16:2(7Z,10Z)) [chloroplastMembrane] → 2 H2O, water [chloroplast] + 2 Oxidized ferredoxin [chloroplast] + [GL0501] DGDG(16:2(7Z,10Z)/16:2(7Z,10Z)) [chloroplastMembrane]
   Genes: LOC101265653 or lcl_NC_015444.3_prot_NP_001317649.1_51

Subsystem: galactolipid synthesis, prokaryotic pathway